Propanoate metabolism in an organism or community that the file does not name
Subsystem of SRR9274842.asm1 (Gibbons-Lab/2021_microbiome_course_data), a genome-scale metabolic model of an organism or community that the file does not name. It holds 6 reactions and 6 genes.
The model file names no subsystems; reactions are grouped by the subsystem or pathway that their identifiers have in BiGG, VMH, KEGG or MetaCyc, so a group may be only a fragment of its pathway.

1. Acetyl-CoA synthase (propionate) (ACS2), EC 6.2.1.17
   ATP + Coenzyme A + Propionate (n-C3:0) -> AMP + Propanoyl-CoA + Diphosphate  (cytosol)
   Genes: k141_247_7
   MetaNetX MNXR95222

2. PACPT_1
   Coenzyme A + Propionyladenylate <-> AMP + Propanoyl-CoA  (cytosol)
   Genes: k141_247_7

3. Propionyl-CoA carboxylase (PPCOAC), EC 6.4.1.3
   ATP + Bicarbonate + Propanoyl-CoA -> ADP + H+ + (S)-Methylmalonyl-CoA + Phosphate  (cytosol)
   Genes: k141_108_13 or k141_358_30 or k141_359_1 or (k141_358_30 and k141_55_2)
   Rhea 23720, 23721; KEGG R01859; MetaNetX MNXR103100

4. PPNDH2
   Flavin adenine dinucleotide oxidized + Propanoyl-CoA <-> Flavin adenine dinucleotide reduced + Propenoyl-CoA  (cytosol)
   Genes: k141_503_31

5. APAT_1
   ATP + Propionate (n-C3:0) <-> Propionyladenylate + Diphosphate  (cytosol)
   Genes: k141_247_7

6. (S)-Methylmalonate semialdehyde:NAD+ oxidoreductase (CoA-propanoylating) (MMTSAO), EC 1.2.1.27
   Coenzyme A + (S)-Methylmalonate semialdehyde + Nicotinamide adenine dinucleotide -> CO2 + Nicotinamide adenine dinucleotide - reduced + Propanoyl-CoA  (cytosol)
   Genes: k141_503_31
   Rhea 31047, 31048; KEGG R00935; MetaNetX MNXR101666